A KEGG organism pathway
Organism: Sulfitobacter sp. D7 (Prokaryotes > Bacteria > Alphaproteobacteria > Sulfitobacter)
The steps and any description are KEGG's general ones. This genome's genes are matched to them by orthology.

Reaction sequence 1 (genes listed for only part of it):
1. D-Erythrose 4-phosphate <=> 4-Phospho-D-erythronate. Reaction R01825. No gene is listed for this step.
2. 4-Phospho-D-erythronate <=> 2-Oxo-3-hydroxy-4-phosphobutanoate. Reaction R04210. No gene is listed for this step.
3. 2-Oxo-3-hydroxy-4-phosphobutanoate <=> O-Phospho-4-hydroxy-L-threonine. O-Phospho-4-hydroxy-L-threonine + 2-Oxoglutarate <=> 2-Oxo-3-hydroxy-4-phosphobutanoate + L-Glutamate (R05085, EC 2.6.1.52). Catalysed by phosphoserine aminotransferase: B5M07_16490.
4. O-Phospho-4-hydroxy-L-threonine => 2-Amino-3-oxo-4-phosphonooxybutyrate. O-Phospho-4-hydroxy-L-threonine + NAD+ <=> 2-Amino-3-oxo-4-phosphonooxybutyrate + NADH + H+ (R05681, EC 1.1.1.262). Catalysed by 4-hydroxythreonine-4-phosphate dehydrogenase: B5M07_05320, B5M07_08780.
5. 2-Amino-3-oxo-4-phosphonooxybutyrate => 3-Amino-2-oxopropyl phosphate. 2-Amino-3-oxo-4-phosphonooxybutyrate <=> 3-Amino-2-oxopropyl phosphate + CO2 (R07406, EC 1.1.1.262). Catalysed by 4-hydroxythreonine-4-phosphate dehydrogenase: B5M07_05320, B5M07_08780.
6. 3-Amino-2-oxopropyl phosphate => Pyridoxine phosphate. 3-Amino-2-oxopropyl phosphate + 1-Deoxy-D-xylulose 5-phosphate <=> Pyridoxine phosphate + Orthophosphate + 2 H2O (R05838, EC 2.6.99.2). Catalysed by pyridoxine 5-phosphate synthase: B5M07_15675.
7. Pyridoxine phosphate => Pyridoxal phosphate. Pyridoxine phosphate + Oxygen <=> Hydrogen peroxide + Pyridoxal phosphate (R00278, EC 1.4.3.5). Catalysed by pyridoxamine 5'-phosphate oxidase: B5M07_08305.

Further reactions:
  O-Phospho-4-hydroxy-L-threonine => 4-Hydroxy-L-threonine. O-Phospho-4-hydroxy-L-threonine + H2O <=> 4-Hydroxy-L-threonine + Orthophosphate (R05086, EC 4.2.3.1). Catalysed by threonine synthase: B5M07_13005.
  Pyridoxine <=> Pyridoxal. Pyridoxine + Oxygen <=> Pyridoxal + Hydrogen peroxide (R01711, EC 1.4.3.5). Catalysed by pyridoxamine 5'-phosphate oxidase: B5M07_08305.
  Pyridoxamine phosphate => Pyridoxal phosphate. Pyridoxamine phosphate + H2O + Oxygen <=> Pyridoxal phosphate + Ammonia + Hydrogen peroxide (R00277, EC 1.4.3.5). Catalysed by pyridoxamine 5'-phosphate oxidase: B5M07_08305.
  Pyridoxamine <=> Pyridoxal. Pyridoxamine + H2O + Oxygen <=> Pyridoxal + Ammonia + Hydrogen peroxide (R01710, EC 1.4.3.5). Catalysed by pyridoxamine 5'-phosphate oxidase: B5M07_08305.

Name of this pathway: Vitamin B6 metabolism - Sulfitobacter sp. D7
KEGG pathway suld00750
Class: Metabolism > Metabolism of cofactors and vitamins
